Methylglyoxal Degradation II (SMP0531155)

Organism: Salmonella enterica subsp. enterica serovar Gallinarum str. 287/91
Category: Metabolite Pathway / Metabolic
Propagated by homology from SMP0002096

Description:
The most common pathway for methylglyoxal detoxification is the glyoxalase system, which is composed of two enzymes that together convert methylglyoxal to (R)-lactate in the presence of glutathione. However, in E. coli, a single enzyme, glyoxalase III, catalyzes this conversion in a single step without involvement of glutathione. Activity of glyoxalase III increases at the transition to stationary phase and expression is dependent on RpoS, suggesting that this pathway may be important during stationary phase. (EcoCyc)